A KEGG organism pathway
Organism: Leisingera methylohalidivorans (Prokaryotes > Bacteria > Alphaproteobacteria > Leisingera)
The steps and any description are KEGG's general ones. This genome's genes are matched to them by orthology.
Only part of this genome's gene assignments is listed here.

Reaction sequence 1
Step 1: IMP => Xanthosine 5'-phosphate. IMP + NAD+ + H2O <=> Xanthosine 5'-phosphate + NADH + H+ (R01130, EC 1.1.1.205). Catalysed by IMP dehydrogenase: METH_08120.
Step 2: Xanthosine 5'-phosphate => GMP. ATP + Xanthosine 5'-phosphate + Ammonia <=> AMP + Diphosphate + GMP (R01230, EC 6.3.5.2). Catalysed by GMP synthase (glutamine-hydrolysing): guaA (METH_10005). Alternatively: ATP + Xanthosine 5'-phosphate + L-Glutamine + H2O <=> AMP + Diphosphate + GMP + L-Glutamate (R01231, EC 6.3.5.2). Catalysed by GMP synthase (glutamine-hydrolysing): guaA.
Step 3: GMP <=> GDP. ATP + GMP <=> ADP + GDP (R00332, EC 2.7.4.8). Catalysed by guanylate kinase: METH_08355.
Step 4: GDP <=> GTP. ATP + GDP <=> ADP + GTP (R00330, EC 2.7.4.6). Catalysed by nucleoside-diphosphate kinase: METH_10650.

Reaction sequence 2
Step 1: UMP <=> UDP. ATP + UMP <=> ADP + UDP (R00158, EC 2.7.4.22). Catalysed by uridylate kinase: pyrH (METH_10240).
Step 2: UDP <=> UTP. ATP + UDP <=> ADP + UTP (R00156, EC 2.7.4.6). Catalysed by nucleoside-diphosphate kinase: METH_10650.
Step 3: UTP => CTP. ATP + UTP + Ammonia <=> ADP + Orthophosphate + CTP (R00571, EC 6.3.4.2). Catalysed by CTP synthase: pyrG (METH_05500). Alternatively: ATP + UTP + L-Glutamine + H2O <=> ADP + Orthophosphate + CTP + L-Glutamate (R00573, EC 6.3.4.2). Catalysed by CTP synthase: pyrG.
Step 4: CTP <=> CDP. ATP + CDP <=> ADP + CTP (R00570, EC 2.7.4.6). Catalysed by nucleoside-diphosphate kinase: METH_10650.

Reaction sequence 3 (genes listed for only part of it)
Step 1: AMP => IMP. Reaction R00181.
Step 2: IMP => Inosine. IMP + H2O <=> Inosine + Orthophosphate (R01126, EC 3.1.3.5). Catalysed by 5'/3'-nucleotidase: METH_11890; 5'-nucleotidase / UDP-sugar diphosphatase: METH_07245.
Step 3: From the substrate of step 1: AMP => Adenosine. AMP + H2O <=> Adenosine + Orthophosphate (R00183, EC 3.1.3.5). Catalysed by 5'/3'-nucleotidase: METH_11890; 5'-nucleotidase / UDP-sugar diphosphatase: METH_07245.
Step 4: Adenosine => Inosine. Adenosine + H2O <=> Inosine + Ammonia (R01560, EC 3.5.4.4). Catalysed by purine-nucleoside/S-methyl-5'-thioadenosine phosphorylase / adenosine deaminase: METH_05015.
Step 5: Inosine <=> Hypoxanthine. Inosine + Orthophosphate <=> Hypoxanthine + alpha-D-Ribose 1-phosphate (R01863, EC 2.4.2.1). Catalysed by purine-nucleoside phosphorylase: deoD (METH_03390); purine-nucleoside/S-methyl-5'-thioadenosine phosphorylase / adenosine deaminase: METH_05015.
Step 6: Hypoxanthine => Xanthine. Hypoxanthine + NAD+ + H2O <=> Xanthine + NADH + H+ (R01768, EC 1.17.1.4). Catalysed by xanthine dehydrogenase small subunit: METH_04020, METH_23220; xanthine dehydrogenase large subunit: METH_04015, METH_23215.
Step 7: Xanthine => Urate. Xanthine + NAD+ + H2O <=> Urate + NADH + H+ (R02103, EC 1.17.1.4). Catalysed by xanthine dehydrogenase small subunit: METH_04020, METH_23220; xanthine dehydrogenase large subunit: METH_04015, METH_23215.

Reaction sequence 4
Step 1: IMP => N6-(1,2-Dicarboxyethyl)-AMP. GTP + IMP + L-Aspartate <=> GDP + Orthophosphate + N6-(1,2-Dicarboxyethyl)-AMP (R01135, EC 6.3.4.4). Catalysed by adenylosuccinate synthase: METH_05525.
Step 2: N6-(1,2-Dicarboxyethyl)-AMP => AMP. N6-(1,2-Dicarboxyethyl)-AMP <=> Fumarate + AMP (R01083, EC 4.3.2.2). Catalysed by adenylosuccinate lyase: METH_08035.
Step 3: AMP <=> ADP. ATP + AMP <=> 2 ADP (R00127, EC 2.7.4.3). Catalysed by adenylate kinase: METH_01185, METH_07705.
Step 4: ADP <=> ATP. ATP + NDP <=> ADP + Nucleoside triphosphate (R00331, EC 2.7.4.6). Catalysed by nucleoside-diphosphate kinase: METH_10650.

Reaction sequence 5
Step 1: GMP => Guanosine. GMP + H2O <=> Guanosine + Orthophosphate (R01227, EC 3.1.3.5). Catalysed by 5'/3'-nucleotidase: METH_11890; 5'-nucleotidase / UDP-sugar diphosphatase: METH_07245.
Step 2: Guanosine <=> Guanine. Guanosine + Orthophosphate <=> Guanine + alpha-D-Ribose 1-phosphate (R02147, EC 2.4.2.1). Catalysed by purine-nucleoside phosphorylase: deoD; purine-nucleoside/S-methyl-5'-thioadenosine phosphorylase / adenosine deaminase: METH_05015.
Step 3: Guanine => Xanthine. Guanine + H2O <=> Xanthine + Ammonia (R01676, EC 3.5.4.3). Catalysed by guanine deaminase: METH_05975, METH_23200.
Step 4: Xanthine => Urate. Reaction R02103 (METH_04020, METH_23220, METH_04015, METH_23215), as in step 7 of reaction sequence 3.

Reaction sequence 6
Step 1: ADP => dADP. dADP + Thioredoxin disulfide + H2O <=> Thioredoxin + ADP (R02017, EC 1.17.4.1). Catalysed by ribonucleoside-diphosphate reductase alpha chain: METH_04070, METH_08855.
Step 2: dADP <=> dATP. ATP + dADP <=> ADP + dATP (R01137, EC 2.7.4.6). Catalysed by nucleoside-diphosphate kinase: METH_10650.
Step 3: New starting compound: GDP => dGDP. dGDP + Thioredoxin disulfide + H2O <=> GDP + Thioredoxin (R02019, EC 1.17.4.1). Catalysed by ribonucleoside-diphosphate reductase alpha chain: METH_04070, METH_08855.
Step 4: dGDP <=> dGTP. ATP + dGDP <=> ADP + dGTP (R01857, EC 2.7.4.6). Catalysed by nucleoside-diphosphate kinase: METH_10650.
Step 5: New starting compound: CDP => dCDP. dCDP + Thioredoxin disulfide + H2O <=> Thioredoxin + CDP (R02024, EC 1.17.4.1). Catalysed by ribonucleoside-diphosphate reductase alpha chain: METH_04070, METH_08855.
Step 6: dCDP <=> dCTP. ATP + dCDP <=> ADP + dCTP (R02326, EC 2.7.4.6). Catalysed by nucleoside-diphosphate kinase: METH_10650.
Step 7: New starting compound: UDP <=> dUDP. dUDP + Thioredoxin disulfide + H2O <=> Thioredoxin + UDP (R02018, EC 1.17.4.1). Catalysed by ribonucleoside-diphosphate reductase alpha chain: METH_04070, METH_08855.
Step 8: dUDP <=> dUTP. ATP + dUDP <=> ADP + dUTP (R02331, EC 2.7.4.6). Catalysed by nucleoside-diphosphate kinase: METH_10650.

Reaction sequence 7
Step 1: UDP <=> dUDP. Reaction R02018 (METH_04070, METH_08855), as in step 7 of reaction sequence 6.
Step 2: dUDP <=> dUTP. Reaction R02331 (METH_10650), as in step 8 of reaction sequence 6.
Step 3: dUTP => dUMP. dUTP + H2O <=> dUMP + Diphosphate (R02100, EC 3.6.1.23). Catalysed by dUTP diphosphatase: METH_01665.
Step 4: dUMP => dTMP. dUMP + 5,10-Methylenetetrahydrofolate <=> Dihydrofolate + dTMP (R02101, EC 2.1.1.45). Catalysed by thymidylate synthase: METH_06380.
Step 5: dTMP => dTDP. ATP + dTMP <=> ADP + dTDP (R02094, EC 2.7.4.9). Catalysed by dTMP kinase: METH_13345.
Step 6: dTDP <=> dTTP. ATP + dTDP <=> ADP + dTTP (R02093, EC 2.7.4.6). Catalysed by nucleoside-diphosphate kinase: METH_10650.

Further reactions
* AMP => Adenine. AMP + H2O <=> Adenine + D-Ribose 5-phosphate (R00182, EC 3.2.2.4). Catalysed by AMP nucleosidase: METH_20430.
* Adenine <=> AMP. AMP + Diphosphate <=> Adenine + 5-Phospho-alpha-D-ribose 1-diphosphate (R00190, EC 2.4.2.7). Catalysed by adenine phosphoribosyltransferase: METH_13640.
* Adenine => Hypoxanthine. Adenine + H2O <=> Hypoxanthine + Ammonia (R01244, EC 3.5.4.2). Catalysed by adenine deaminase: METH_20435.
* Hypoxanthine => IMP. IMP + Diphosphate <=> Hypoxanthine + 5-Phospho-alpha-D-ribose 1-diphosphate (R01132, EC 2.4.2.8). Catalysed by hypoxanthine phosphoribosyltransferase: METH_09955.
* dGTP => Deoxyguanosine. dGTP + H2O <=> Deoxyguanosine + Triphosphate (R01856, EC 3.1.5.1). Catalysed by dGTPase: METH_00830, METH_11000.
* dGMP => Deoxyguanosine. dGMP + H2O <=> Deoxyguanosine + Orthophosphate (R01968, EC 3.1.3.5, 3.1.3.89). Catalysed by 5'/3'-nucleotidase: METH_11890; 5'-nucleotidase: METH_20260; 5'-nucleotidase / UDP-sugar diphosphatase: METH_07245.
* Deoxyguanosine <=> Guanine. Deoxyguanosine + Orthophosphate <=> Guanine + 2-Deoxy-D-ribose 1-phosphate (R01969, EC 2.4.2.1). Catalysed by purine-nucleoside phosphorylase: deoD.
* Guanine => GMP. GMP + Diphosphate <=> Guanine + 5-Phospho-alpha-D-ribose 1-diphosphate (R01229, EC 2.4.2.22, 2.4.2.8). Catalysed by hypoxanthine phosphoribosyltransferase: METH_09955; xanthine phosphoribosyltransferase: METH_08885.
* dGMP <=> dGDP. ATP + dGMP <=> ADP + dGDP (R02090, EC 2.7.4.8). Catalysed by guanylate kinase: METH_08355.
* Cytosine => Uracil. Cytosine + H2O <=> Uracil + Ammonia (R00974, EC 3.5.4.1). Catalysed by cytosine/creatinine deaminase: METH_06325.
* Uracil => UMP. UMP + Diphosphate <=> Uracil + 5-Phospho-alpha-D-ribose 1-diphosphate (R00966, EC 2.4.2.9). Catalysed by uracil phosphoribosyltransferase: METH_07130.
* UMP => Uridine. UMP + H2O <=> Uridine + Orthophosphate (R00963, EC 3.1.3.5). Catalysed by 5'/3'-nucleotidase: METH_11890; 5'-nucleotidase / UDP-sugar diphosphatase: METH_07245.
* CMP => Cytidine. CMP + H2O <=> Cytidine + Orthophosphate (R00511, EC 3.1.3.5). Catalysed by 5'/3'-nucleotidase: METH_11890; 5'-nucleotidase / UDP-sugar diphosphatase: METH_07245.
* CMP <=> CDP. ATP + CMP <=> ADP + CDP (R00512, EC 2.7.4.25). Catalysed by CMP/dCMP kinase: METH_15540.
* Cytidine => Uridine. Cytidine + H2O <=> Uridine + Ammonia (R01878, EC 3.5.4.5). Catalysed by cytidine deaminase: METH_07115.
* dUMP => dUDP. ATP + dUMP <=> ADP + dUDP (R02098, EC 2.7.4.9). Catalysed by dTMP kinase: METH_13345.
* dUMP => Deoxyuridine. dUMP + H2O <=> Deoxyuridine + Orthophosphate (R02102, EC 3.1.3.5, 3.1.3.89). Catalysed by 5'/3'-nucleotidase: METH_11890; 5'-nucleotidase: METH_20260; 5'-nucleotidase / UDP-sugar diphosphatase: METH_07245.
* Deoxyuridine => dUMP. ATP + Deoxyuridine <=> ADP + dUMP (R02099, EC 2.7.1.21). Catalysed by thymidine kinase: METH_05065.
* dCMP => Deoxycytidine. dCMP + H2O <=> Deoxycytidine + Orthophosphate (R01664, EC 3.1.3.5, 3.1.3.89). Catalysed by 5'/3'-nucleotidase: METH_11890; 5'-nucleotidase: METH_20260; 5'-nucleotidase / UDP-sugar diphosphatase: METH_07245.
* dCMP <=> dCDP. ATP + dCMP <=> ADP + dCDP (R01665, EC 2.7.4.25). Catalysed by CMP/dCMP kinase: METH_15540.
* Deoxycytidine => Deoxyuridine. Deoxycytidine + H2O <=> Deoxyuridine + Ammonia (R02485, EC 3.5.4.5). Catalysed by cytidine deaminase: METH_07115.
* dCTP => dUTP. dCTP + H2O <=> dUTP + Ammonia (R02325, EC 3.5.4.13). Catalysed by dCTP deaminase: METH_10955.
* dTMP => Thymidine. dTMP + H2O <=> Thymidine + Orthophosphate (R01569, EC 3.1.3.5, 3.1.3.89). Catalysed by 5'/3'-nucleotidase: METH_11890; 5'-nucleotidase: METH_20260; 5'-nucleotidase / UDP-sugar diphosphatase: METH_07245.
* Thymidine => dTMP. ATP + Thymidine <=> ADP + dTMP (R01567, EC 2.7.1.21). Catalysed by thymidine kinase: METH_05065.
* Thymidine <=> Thymine. Thymidine + Orthophosphate <=> Thymine + 2-Deoxy-D-ribose 1-phosphate (R01570, EC 2.4.2.4). Catalysed by thymidine phosphorylase: METH_07120, METH_22785.
* dTTP => dTMP. dTTP + H2O <=> dTMP + Diphosphate (R11323, EC 3.6.1.9, 3.6.1.-). Catalysed by nucleoside triphosphate diphosphatase: METH_10765; nucleoside triphosphate pyrophosphatase: METH_18260, METH_20130.
* Adenosine <=> Adenine. Adenosine + Orthophosphate <=> Adenine + alpha-D-Ribose 1-phosphate (R01561, EC 2.4.2.1). Catalysed by purine-nucleoside phosphorylase: deoD; purine-nucleoside/S-methyl-5'-thioadenosine phosphorylase / adenosine deaminase: METH_05015.
* Xanthine => Xanthosine 5'-phosphate. Xanthosine 5'-phosphate + Diphosphate <=> Xanthine + 5-Phospho-alpha-D-ribose 1-diphosphate (R02142, EC 2.4.2.22, 2.4.2.8). Catalysed by hypoxanthine phosphoribosyltransferase: METH_09955; xanthine phosphoribosyltransferase: METH_08885.
* Xanthosine 5'-phosphate => Xanthosine. Xanthosine 5'-phosphate + H2O <=> Xanthosine + Orthophosphate (R02719, EC 3.1.3.5). Catalysed by 5'/3'-nucleotidase: METH_11890; 5'-nucleotidase / UDP-sugar diphosphatase: METH_07245.
* Xanthosine <=> Xanthine. Xanthosine + Orthophosphate <=> Xanthine + alpha-D-Ribose 1-phosphate (R02297, EC 2.4.2.1). Catalysed by purine-nucleoside phosphorylase: deoD.
* ATP => AMP. ATP + H2O <=> AMP + Diphosphate (R00087, EC 3.6.1.9). Catalysed by nucleoside triphosphate diphosphatase: METH_10765.
* GTP => GMP. GTP + H2O <=> GMP + Diphosphate (R00426, EC 3.6.1.9). Catalysed by nucleoside triphosphate diphosphatase: METH_10765.
* UTP => UMP. UTP + H2O <=> UMP + Diphosphate (R00662, EC 3.6.1.9, 3.6.1.-). Catalysed by nucleoside triphosphate diphosphatase: METH_10765; nucleoside triphosphate pyrophosphatase: METH_18260, METH_20130.
* CTP => CMP. CTP + H2O <=> CMP + Diphosphate (R00515, EC 3.6.1.9, 3.6.1.-). Catalysed by nucleoside triphosphate diphosphatase: METH_10765; nucleoside triphosphate pyrophosphatase: METH_18260, METH_20130.
* XTP => Xanthosine 5'-phosphate. XTP + H2O <=> Xanthosine 5'-phosphate + Diphosphate (R02720, EC 3.6.1.66). Catalysed by XTP/dITP diphosphohydrolase: METH_20085.
* dIDP <=> dITP. ATP + dIDP <=> ADP + dITP (R03530, EC 2.7.4.6). Catalysed by nucleoside-diphosphate kinase: METH_10650.
* dITP => 2'-Deoxyinosine 5'-phosphate. dITP + H2O <=> 2'-Deoxyinosine 5'-phosphate + Diphosphate (R03531, EC 3.6.1.66). Catalysed by XTP/dITP diphosphohydrolase: METH_20085.
* 2'-Deoxyinosine 5'-phosphate => Deoxyinosine. 2'-Deoxyinosine 5'-phosphate + H2O <=> Deoxyinosine + Orthophosphate (R12958, EC 3.1.3.5, 3.1.3.89). Catalysed by 5'/3'-nucleotidase: METH_11890; 5'-nucleotidase: METH_20260; 5'-nucleotidase / UDP-sugar diphosphatase: METH_07245.
* Deoxyinosine <=> Hypoxanthine. Deoxyinosine + Orthophosphate <=> Hypoxanthine + 2-Deoxy-D-ribose 1-phosphate (R02748, EC 2.4.2.1). Catalysed by purine-nucleoside phosphorylase: deoD.
* IDP <=> ITP. ATP + IDP <=> ADP + ITP (R00722, EC 2.7.4.6). Catalysed by nucleoside-diphosphate kinase: METH_10650.
* dAMP <=> dADP. ATP + dAMP <=> ADP + dADP (R01547, EC 2.7.4.3). Catalysed by adenylate kinase: METH_01185, METH_07705.
* dAMP => Deoxyadenosine. dAMP + H2O <=> Deoxyadenosine + Orthophosphate (R02088, EC 3.1.3.5, 3.1.3.89). Catalysed by 5'/3'-nucleotidase: METH_11890; 5'-nucleotidase: METH_20260; 5'-nucleotidase / UDP-sugar diphosphatase: METH_07245.
* Deoxyadenosine <=> Adenine. Deoxyadenosine + Orthophosphate <=> Adenine + 2-Deoxy-D-ribose 1-phosphate (R02557, EC 2.4.2.1). Catalysed by purine-nucleoside phosphorylase: deoD.

The pathway described above: Nucleotide metabolism - Leisingera methylohalidivorans
KEGG pathway lmd01232
Class: Pathway map

Modules complete in this genome
* Adenine ribonucleotide biosynthesis, IMP => ADP,ATP (M00049)
* Guanine ribonucleotide biosynthesis, IMP => GDP,GTP (M00050)
* Pyrimidine ribonucleotide biosynthesis, UMP => UDP/UTP,CDP/CTP (M00052)
* Guanine ribonucleotide degradation, GMP => Urate (M00959)
* Adenine ribonucleotide degradation, AMP => Urate (M00958)
